One subsystem of 1496.6006.PATRIC.KEGGprot.bhi (csbl/cdifficile_diet_interactions), a genome-scale metabolic model of an organism or community that the file does not name: 4 reactions and 4 genes.
The model file names no subsystems; reactions are grouped by the subsystem or pathway that their identifiers have in BiGG, VMH, KEGG or MetaCyc, so a group may be only a fragment of its pathway.
Gene identifiers with a prefix, such as cdf:CD630_04480, appear to be sequence matches in KEGG and can belong to other species.

reaction | equation | compartment | EC | gene rule | PMID
Ornithine Racemase | Ornithine ⇌ D-Ornithine | cytosol | 5.1.1.10, 5.1.1.12, 5.1.1.9 | cdf:CD630_04480 | -
D-Ornithine 4,5-aminomutase | D-Ornithine ⇌ 2,4-Diaminopentanoate | cytosol | 5.4.3.5 | cdf:CD630_04450 or cdf:CD630_04460 | -
D-Threo-2,4-Diaminopentanoate:Nadp+ Oxidoreductase(Deaminating) | H2O + NADP + 2,4-Diaminopentanoate ⇌ 2-Amino-4-oxopentanoate + NADPH + NH3 + H+ | cytosol | 1.4.1.12 | cdf:CD630_04420 | -
D-threo-2,4-diaminopentanoate:NAD+ oxidoreductase (deaminating) | H2O + NAD + 2,4-Diaminopentanoate ⇌ NADH + NH3 + H+ + 2-Amino-4-oxopentanoate | cytosol | 1.4.1.12 | cdf:CD630_04420 | -

Subsystem: D-Arginine and D-ornithine metabolism